beta-Alanine metabolism in Paenibacillus graminis
Subsystem of Paenibacillus_graminis_C4D1M (opencobra/cobratoolbox), a genome-scale metabolic model of Paenibacillus graminis. It holds 6 reactions and 19 genes.

1. 3-hydroxyisobutyryl-Coenzyme A hydrolase (3HPCOAHYD), EC 3.1.2.4
   H2O + 3-hydroxypropanoyl-CoA(4-) -> H+ + CoA + 3-hydroxypropionate  (cytosol)
   Genes: g.1267.peg.424

2. Aminobutyraldehyde dehydrogenase (ABUTD), EC 1.2.1.-, 1.2.1.19, 1.2.1.3
   H2O + NAD+ + 4-Aminobutanal -> 2 H+ + NADH + 4-Aminobutanoate  (cytosol)
   Genes: (g.1267.peg.4474 or g.1267.peg.6883 or g.1267.peg.1649 or g.1267.peg.1290 or g.1267.peg.1589 or g.1267.peg.4287 or g.1267.peg.1720 or g.1267.peg.1942 or g.1267.peg.5698 or g.1267.peg.4839 or g.1267.peg.3441 or g.1267.peg.1154) or g.1267.peg.951

3. 4-Aminobutyraldehyde:nad[c]+ oxidoreductase (ABUTR)
   H2O + NADP+ + 4-Aminobutanal <-> 2 H+ + NADPH + 4-Aminobutanoate  (cytosol)
   Genes: g.1267.peg.1154 or g.1267.peg.3441 or g.1267.peg.4839 or g.1267.peg.4287 or g.1267.peg.1589 or g.1267.peg.5698 or g.1267.peg.1942 or g.1267.peg.1720 or g.1267.peg.6883 or g.1267.peg.1649 or g.1267.peg.1290 or g.1267.peg.4474

4. aspartate 1-decarboxylase (ASP1DC), EC 4.1.1.11, 4.1.1.15
   H+ + L-aspartate(1-) -> CO2 + beta-alanine  (cytosol)
   Genes: g.1267.peg.1983 or g.1267.peg.1173 or g.1267.peg.1247

5. B-alanine-pyruvate aminotransferase (APATr), EC 2.6.1.18
   pyruvate + beta-alanine <-> L-alanine + 3-oxopropanoate  (cytosol)
   Genes: g.1267.peg.1530 or g.1267.peg.2709

6. beta-Aminopropion aldehyde:NAD+ oxidoreductase (BAMPPALDOX)
   H2O + NAD+ + beta-Aminopropion aldehyde -> 2 H+ + NADH + beta-alanine  (cytosol)
   Genes: g.1267.peg.5698 or g.1267.peg.1942 or g.1267.peg.1720 or g.1267.peg.1589 or g.1267.peg.4287 or g.1267.peg.6883 or g.1267.peg.1290 or g.1267.peg.1649 or g.1267.peg.4474 or g.1267.peg.1154 or g.1267.peg.3441 or g.1267.peg.4839